Nicotinate and nicotinamide metabolism in Arabidopsis thaliana
Subsystem of athaliana_plastidial_thylakoid_052324 (samseaver/omic_amn_mm), a genome-scale metabolic model of Arabidopsis thaliana. It holds 5 reactions and 5 genes.
The model file names no subsystems; reactions are grouped by the subsystem or pathway that their identifiers have in BiGG, VMH, KEGG or MetaCyc, so a group may be only a fragment of its pathway.

1. NAD+ phosphohydrolase (rxn00076_d0), EC 3.6.1.22, 3.6.1.9
   H2O + NAD → AMP + Nicotinamide ribonucleotide + 2 H+  (d0)
   Genes: NUDX19 [AT5G20070]

2. ATP:NAD+ 2'-phosphotransferase (rxn00077_d0), EC 2.7.1.23
   ATP + NAD ⇌ NADP + ADP + H+  (d0)
   Genes: NADK2 [AT1G21640]

3. L-aspartate oxidase (rxn00338_d0), EC 1.4.3.16
   O2 + L-Aspartate → Iminoaspartate + H2O2  (d0)
   Genes: AO [AT5G14760]

4. quinolinate synthase (rxn02988_d0), EC 2.5.1.72
   Glycerone-phosphate + Iminoaspartate → 2 H2O + Phosphate + H+ + Quinolinate  (d0)
   Genes: QS [AT5G50210]

5. Nicotinate-nucleotide:pyrophosphate phosphoribosyltransferase (rxn02402_d0), EC 2.4.2.19
   Quinolinate + H+ + PRPP → Nicotinate ribonucleotide + CO2 + PPi  (d0)
   Genes: QPT [AT2G01350]